Cardiolipin Biosynthesis CL(12:0/18:0/i-18:0/a-25:0) (SMP0265580)

Organism: Mus musculus
Category: Metabolite Pathway / Metabolic

Summary:
Cardiolipin (CL) is an important component of the inner mitochondrial membrane where it constitutes about 20% of the total lipid composition. It is essential for the optimal function of numerous enzymes that are involved in mitochondrial energy metabolism (Wikipedia). Cardiolipin biosynthesis occurs mainly in the mitochondria, but there also exists an alternative synthesis route for CDP-diacylglycerol that takes place in the endoplasmic reticulum. This second route may supplement this pathway. All membrane-localized enzymes are coloured dark green in the image. First, dihydroxyacetone phosphate (or glycerone phosphate) from glycolysis is used by the cytosolic enzyme glycerol-3-phosphate dehydrogenase [NAD(+)] to synthesize sn-glycerol 3-phosphate. Second, the mitochondrial outer membrane enzyme glycerol-3-phosphate acyltransferase esterifies an acyl-group to the sn-1 position of sn-glycerol 3-phosphate to form 1-acyl-sn-glycerol 3-phosphate (lysophosphatidic acid or LPA). Third, the enzyme 1-acyl-sn-glycerol-3-phosphate acyltransferase converts LPA into phosphatidic acid (PA or 1,2-diacyl-sn-glycerol 3-phosphate) by esterifying an acyl-group to the sn-2 position of the glycerol backbone. PA is then transferred to the inner mitochondrial membrane to continue cardiolipin synthesis. Fourth, magnesium-dependent phosphatidate cytidylyltransferase catalyzes the conversion of PA into CDP-diacylglycerol. Fifth, CDP-diacylglycerol--glycerol-3-phosphate 3-phosphatidyltransferase synthesizes phosphatidylglycerophosphate (PGP). Sixth, phosphatidylglycerophosphatase and protein-tyrosine phosphatase dephosphorylates PGP to form phosphatidylglycerol (PG). Last, cardiolipin synthase catalyzes the synthesis of cardiolipin by transferring a phosphatidyl group from a second CDP-diacylglycerol to PG. It requires a divalent metal cation cofactor.

References:
PMID 3027100, PMID 3755721, PMID 3015943, PMID 1721057, PMID 16682971, PMID 16141072